AGORA2 Cutibacterium acnes 6609: Valine, leucine, and isoleucine metabolism
Organism: Cutibacterium acnes 6609
32 reactions and 26 genes.

reaction | equation | compartment | EC | gene rule | PMID
3MEBCOADH: 3-methylbutanoyl-CoA:enzyme N6-(dihydrolipoyl)lysine | dihydrolipoamide + Isovaleryl-CoA <-> S-(2-Methylbutanoyl)-dihydrolipoamide + CoA | cytosol | 2.3.1.168 | TIB1ST10_RS10520 or TIB1ST10_RS03545 | -
2MEBCOADH: (S)-2-methylbutanoyl-CoA:enzyme N6-(dihydrolipoyl)lysine S-(2-methylbutanoyl)transferase | 2-methylbutanoyl-CoA(4-) + dihydrolipoamide <-> S-(2-Methylbutanoyl)-dihydrolipoamide + CoA | cytosol | 2.3.1.168 | TIB1ST10_RS10520 or TIB1ST10_RS03545 | -
ACOADH2: acyl-CoA dehydrogenase (Isobutiryl-CoA) | 2 isobutyryl-CoA(4-) + O2 -> 2 2-Methylprop-2-enoyl-CoA + 2 H2O | cytosol | 1.3.8.1 | TIB1ST10_RS11210 | -
ALAM: (2S)-alpha-Leucine 2,3-aminomutase | L-leucine <-> (3R)-beta-Leucine | cytosol | - | TIB1ST10_RS09775 or TIB1ST10_RS04570 or WP_002515532.1 or WP_002530655.1 | -
DHLCOALT: 2-methylpropanoyl-coa[c]:enzyme N6-(dihydrolipoyl)lysine | dihydrolipoamide + isobutyryl-CoA(4-) <-> S-(2-Methylpropanoyl)-dihydrolipoamide + CoA | cytosol | 2.3.1.168 | TIB1ST10_RS03545 or TIB1ST10_RS10520 | -
ILETA: Isoleucine Transaminase | 2-Oxoglutarate + L-isoleucine <-> 3-methyl-2-oxopentanoate + L-glutamate | cytosol | 2.6.1.42 | 1031709.3.1454_18.peg | -
OIVD3: 2-oxoisovalerate dehydrogenase (acylating; 3-methyl-2-oxopentanoate) | 3-methyl-2-oxopentanoate + CoA + NAD+ -> 2-methylbutanoyl-CoA(4-) + CO2 + NADH | cytosol | 1.2.1.25 | - | -
ACOAD20: (S)-2-methylbutanoyl-CoA:oxygen 2,3-oxidoreductase | 2 2-methylbutanoyl-CoA(4-) + O2 -> 2 2-methylcrotonoyl-CoA(4-) + 2 H2O | cytosol | 1.3.8.1 | TIB1ST10_RS11210 | -
LEUTA: Leucine Transaminase | 2-Oxoglutarate + L-leucine <-> 4-methyl-2-oxopentanoate + L-glutamate | cytosol | 2.6.1.42, 2.6.1.6, 2.6.1.67 | 1031709.3.1454_18.peg | -
VALTA: Valine Transaminase | 2-Oxoglutarate + L-valine <-> 3-methyl-2-oxobutanoate + L-glutamate | cytosol | 2.6.1.42, 2.6.1.6 | 1031709.3.1454_18.peg | -
3MOBS: 3-methyl-2-oxobutanoate synthase | 3-Carboxy-3-hydroxy-4-methylpentanoate + CoA + H+ <-> 3-methyl-2-oxobutanoate + Acetyl-CoA + H2O | cytosol | 2.3.3.13, 4.1.3.12 | 1031709.3.997.peg | -
IPMD2: (2R,3S)-3-methylmalate:NAD+ oxidoreductase | D-erythro-3-Methylmalate + NAD+ -> 2-Oxobutanoate + CO2 + NADH | cytosol | - | 1031709.3.1456.peg | -
ACHBPL: (S)-2-Aceto-2-hydroxybutanoate pyruvate-lyase (carboxylating) | 2-Oxobutanoate + Hydroxy ethyl Thiamin diphosphate <-> (S)-2-Aceto-2-hydroxybutanoate + Thiamine diphosphate | cytosol | 2.2.1.6 | 1031709.3.1459_7.peg or 1031709.3.1460_6.peg | -
2AHBUTI: (S)-2-Aceto-2-hydroxybutanoate isomerase | (S)-2-Aceto-2-hydroxybutanoate <-> (R)-3-Hydroxy-3-methyl-2-oxopentanoate | cytosol | 1.1.1.86, 5.4.99.3 | (TIB1ST10_RS06955 or WP_002516503.1) or (TIB1ST10_RS06955 or WP_002516503.1) | -
23DHMPO: (R)-2,3-Dihydroxy-3-methylpentanoate:NADP+ oxidoreductase | (R)-2,3-Dihydroxy-3-methylpentanoate + NADP+ <-> (R)-3-Hydroxy-3-methyl-2-oxopentanoate + H+ + NADPH | cytosol | 1.1.1.86 | (TIB1ST10_RS06955 or WP_002516503.1) or (WP_002516503.1 or TIB1ST10_RS06955) | -
KARA2: ketol-acid reductoisomerase (2-Acetolactate) | (S)-2-Aceto-2-hydroxybutanoate + H+ + NADPH <-> (R)-2,3-Dihydroxy-3-methylpentanoate + NADP+ | cytosol | 1.1.1.86 | 1031709.3.1458.peg | -
ACLS_a: pyruvatethiamin diphosphate acetaldehydetransferase | H+ + Pyruvate + Thiamine diphosphate -> CO2 + Hydroxy ethyl Thiamin diphosphate | cytosol | 2.2.1.6 | (unknown gene and TIB1ST10_RS06965) or TIB1ST10_RS04990 or (TIB1ST10_RS10530 and TIB1ST10_RS10525) | -
ACLS_b: 2-Acetolactate pyruvate-lyase (carboxylating) | (S)-2-Acetolactate + Thiamine diphosphate <-> Hydroxy ethyl Thiamin diphosphate + Pyruvate | cytosol | 2.2.1.6 | 1031709.3.1459_7.peg or 1031709.3.1460_6.peg | -
LPAMS: Lipoamide synthase | S-Acetyldihydrolipoamide + Thiamine diphosphate -> Hydroxy ethyl Thiamin diphosphate + lipoamide | cytosol | 1.2.4.1 | TIB1ST10_RS04990 or (TIB1ST10_RS10525 and TIB1ST10_RS10530) | -
IPMDr: 3-isopropylmalate dehydrogenase (EC 1.1.1.85) | 3-Carboxy-2-hydroxy-4-methylpentanoate + NAD+ <-> 3-Carboxy-4-methyl-2-oxopentanoate + H+ + NADH | cytosol | 1.1.1.85 | 1031709.3.1456.peg | -
OMCDC: 2-Oxo-4-methyl-3-carboxypentanoate decarboxylation | 3-Carboxy-4-methyl-2-oxopentanoate + H+ -> 4-methyl-2-oxopentanoate + CO2 | cytosol | 1.1.1.85 | - | -
IPPMIa: 3-isopropylmalate dehydratase | 3-Carboxy-2-hydroxy-4-methylpentanoate <-> 2-Isopropylmaleate + H2O | cytosol | 4.2.1.33 | 1031709.3.1447_16.peg or 1031709.3.1448_15.peg or 1031709.3.1449_15.peg | -
IPPMIb: 2-isopropylmalate hydratase | 2-Isopropylmaleate + H2O <-> 3-Carboxy-3-hydroxy-4-methylpentanoate | cytosol | 4.2.1.33 | 1031709.3.1447_16.peg or 1031709.3.1448_15.peg or 1031709.3.1449_15.peg | -
KARA1: ketol-acid reductoisomerase (2,3-dihydroxy-3-methylbutanoate) | (R)-2,3-Dihydroxy-3-methylbutanoate + NADP+ <-> (S)-2-Acetolactate + H+ + NADPH | cytosol | 1.1.1.86 | 1031709.3.1458.peg | -
ALACI: (S)-2-Acetolactate isomerase | (S)-2-Acetolactate <-> 2-Oxo-3-hydroxyisovalerate | cytosol | 5.4.99.3, 1.1.1.86 | 1031709.3.1458.peg | -
KARA3: ketol-acid reductoisomerase (2,3-dihydroxy-3-methylbutanoate) | (R)-2,3-Dihydroxy-3-methylbutanoate + NADP+ <-> 2-Oxo-3-hydroxyisovalerate + H+ + NADPH | cytosol | 1.1.1.86 | 1031709.3.1458.peg | -
MMCD: Methylmalonyl Coenzyme A Decarboxylase | H+ + (S)-methylmalonyl-CoA(5-) -> CO2 + Propanoyl-CoA | cytosol | 4.1.1.9 | - | -
MMCOAHL: (2R,3S)-2-methylmalyl-CoA hydro-lyase (2-methylfumaryl-CoA-forming) | L-erythro-3-Methylmalyl-CoA <-> H2O + H+ + Mesaconyl-CoA | cytosol | - | WP_002515985.1 | -
MMSAD1: methylmalonate-semialdehyde dehydrogenase | 2-methyl-3-oxopropanoate + CoA + NAD+ -> CO2 + NADH + Propanoyl-CoA | cytosol | 1.2.1.27 | TIB1ST10_RS02335 | -
MMSAD2: methylmalonate-semialdehyde dehydrogenase (propanol) | CoA + NAD+ + Propanal -> H+ + NADH + Propanoyl-CoA | cytosol | 1.2.1.27 | TIB1ST10_RS08825 | -
MMSAD3: methylmalonate-semialdehyde dehydrogenase (malonic semialdehyde) | CoA + 3-oxopropanoate + NAD+ -> Acetyl-CoA + CO2 + NADH | cytosol | 1.2.1.27 | TIB1ST10_RS02335 | -
VALCL: L-Valine carboxy-lyase | H+ + L-valine <-> CO2 + Isobutylamine | cytosol | - | WP_002520241.1 | -

Genes: TIB1ST10_RS06955, WP_002516503.1, TIB1ST10_RS10520, TIB1ST10_RS03545, 1031709.3.997.peg, 1031709.3.1459_7.peg, 1031709.3.1460_6.peg, TIB1ST10_RS06965, TIB1ST10_RS04990, TIB1ST10_RS10530, TIB1ST10_RS10525, TIB1ST10_RS11210, 1031709.3.1458.peg, TIB1ST10_RS09775, TIB1ST10_RS04570, WP_002515532.1, WP_002530655.1, 1031709.3.1454_18.peg, 1031709.3.1456.peg, 1031709.3.1447_16.peg, 1031709.3.1448_15.peg, 1031709.3.1449_15.peg, WP_002515985.1, TIB1ST10_RS02335, TIB1ST10_RS08825, WP_002520241.1